Pathway: Biosynthesis of cofactors - Geomonas paludis (part 1 of 2)
KEGG pathway gpl01240
Organism: Geomonas paludis (Prokaryotes > Bacteria > Thermodesulfobacteriota > Geomonas)
Genes are placed on KEGG's reference pathway by orthology. The organism may not use every step.
Class: Pathway map

Cobalamin biosynthesis, cobyrinate a,c-diamide => cobalamin (module M00122, complete in this genome):
1. Cob(II)yrinate a,c diamide => Adenosyl cobyrinate a,c diamide. 2 ATP + 2 Cob(II)yrinate a,c diamide + [Reduced NADPH---hemoprotein reductase] <=> 2 Triphosphate + 2 Adenosyl cobyrinate a,c diamide + [Oxidized NADPH---hemoprotein reductase] (R12184, EC 2.5.1.17). Catalysed by cob(I)alamin adenosyltransferase: M1B72_05890, cobO (M1B72_13640).
2. Adenosyl cobyrinate a,c diamide => Adenosyl cobyrinate hexaamide. Adenosyl cobyrinate a,c diamide + 4 L-Glutamine + 4 ATP + 4 H2O <=> Adenosyl cobyrinate hexaamide + 4 L-Glutamate + 4 Orthophosphate + 4 ADP (R05225, EC 6.3.5.10). Catalysed by adenosylcobyric acid synthase: M1B72_02855.
3. Adenosyl cobyrinate hexaamide => Adenosyl cobinamide. ATP + Adenosyl cobyrinate hexaamide + (R)-1-Aminopropan-2-ol <=> ADP + Orthophosphate + Adenosyl cobinamide (R07302, EC 6.3.1.10). Catalysed by adenosylcobinamide-phosphate synthase: cbiB (M1B72_02860).
4. Adenosyl cobinamide => Adenosyl cobinamide phosphate. Adenosyl cobinamide + ATP <=> Adenosyl cobinamide phosphate + ADP (R05221, EC 2.7.1.156). Catalysed by adenosylcobinamide kinase / adenosylcobinamide-phosphate guanylyltransferase: cobU (M1B72_01540). Alternatively: Adenosyl cobinamide + GTP <=> Adenosyl cobinamide phosphate + GDP (R06558, EC 2.7.1.156). Catalysed by adenosylcobinamide kinase / adenosylcobinamide-phosphate guanylyltransferase: cobU.
* Alternative to steps 3-4: Adenosyl cobyrinate hexaamide => Adenosyl cobinamide phosphate. Adenosyl cobyrinate hexaamide + D-1-Aminopropan-2-ol O-phosphate + ATP <=> Adenosyl cobinamide phosphate + ADP + Orthophosphate (R06529, EC 6.3.1.10). Catalysed by adenosylcobinamide-phosphate synthase: cbiB.
5. Adenosyl cobinamide phosphate => Adenosine-GDP-cobinamide. Adenosyl cobinamide phosphate + GTP <=> Adenosine-GDP-cobinamide + Diphosphate (R05222, EC 2.7.7.62). Catalysed by adenosylcobinamide kinase / adenosylcobinamide-phosphate guanylyltransferase: cobU.
6. New starting compound: Dimethylbenzimidazole => N1-(5-Phospho-alpha-D-ribosyl)-5,6-dimethylbenzimidazole. Nicotinate D-ribonucleotide + Dimethylbenzimidazole <=> Nicotinate + N1-(5-Phospho-alpha-D-ribosyl)-5,6-dimethylbenzimidazole + H+ (R04148, EC 2.4.2.21). Catalysed by nicotinate-nucleotide--dimethylbenzimidazole phosphoribosyltransferase: cobT (M1B72_01545).
7. N1-(5-Phospho-alpha-D-ribosyl)-5,6-dimethylbenzimidazole => alpha-Ribazole. N1-(5-Phospho-alpha-D-ribosyl)-5,6-dimethylbenzimidazole + H2O <=> alpha-Ribazole + Orthophosphate (R04594, EC 3.1.3.73). Catalysed by alpha-ribazole phosphatase: M1B72_01555.
8. Adenosine-GDP-cobinamide + alpha-Ribazole => Cobamide coenzyme. Cobamide coenzyme + GMP <=> Adenosine-GDP-cobinamide + alpha-Ribazole (R05223, EC 2.7.8.26). Catalysed by adenosylcobinamide-GDP ribazoletransferase: cobS (M1B72_01550).

Pimeloyl-ACP biosynthesis, BioC-BioH pathway, malonyl-ACP => pimeloyl-ACP (module M00572, complete in this genome):
1. Malonyl-[acyl-carrier protein] => Malonyl-[acp] methyl ester. S-Adenosyl-L-methionine + Malonyl-[acyl-carrier protein] <=> S-Adenosyl-L-homocysteine + Malonyl-[acp] methyl ester (R09543, EC 2.1.1.197). Catalysed by malonyl-CoA O-methyltransferase: M1B72_03840.
2. Malonyl-[acp] methyl ester => 3-Ketoglutaryl-[acp] methyl ester. Malonyl-[acp] methyl ester + Malonyl-[acyl-carrier protein] <=> 3-Ketoglutaryl-[acp] methyl ester + CO2 + Acyl-carrier protein (R10115, EC 2.3.1.179, 2.3.1.41). Catalysed by 3-oxoacyl-[acyl-carrier-protein] synthase I: M1B72_21810; 3-oxoacyl-[acyl-carrier-protein] synthase II: fabF (M1B72_15635), M1B72_21820, M1B72_21875, M1B72_21895.
3. 3-Ketoglutaryl-[acp] methyl ester => 3-Hydroxyglutaryl-[acp] methyl ester. 3-Ketoglutaryl-[acp] methyl ester + NADPH + H+ <=> 3-Hydroxyglutaryl-[acp] methyl ester + NADP+ (R10116, EC 1.1.1.100). Catalysed by 3-oxoacyl-[acyl-carrier protein] reductase: fabG (M1B72_15645), fabG (M1B72_21805).
4. 3-Hydroxyglutaryl-[acp] methyl ester => Enoylglutaryl-[acp] methyl ester. 3-Hydroxyglutaryl-[acp] methyl ester <=> Enoylglutaryl-[acp] methyl ester + H2O (R10117, EC 4.2.1.59). Catalysed by 3-hydroxyacyl-[acyl-carrier-protein] dehydratase: fabZ (M1B72_03885), M1B72_21865.
5. Enoylglutaryl-[acp] methyl ester => Glutaryl-[acp] methyl ester. Enoylglutaryl-[acp] methyl ester + NADPH + H+ <=> Glutaryl-[acp] methyl ester + NADP+ (R10118, EC 1.3.1.10). Catalysed by enoyl-[acyl-carrier protein] reductase I: M1B72_14260.
6. Glutaryl-[acp] methyl ester => 3-Ketopimeloyl-[acp] methyl ester. Glutaryl-[acp] methyl ester + Malonyl-[acyl-carrier protein] <=> 3-Ketopimeloyl-[acp] methyl ester + CO2 + Acyl-carrier protein (R10119, EC 2.3.1.179, 2.3.1.41). Catalysed by 3-oxoacyl-[acyl-carrier-protein] synthase I: M1B72_21810; 3-oxoacyl-[acyl-carrier-protein] synthase II: fabF, M1B72_21820, M1B72_21875, M1B72_21895.
7. 3-Ketopimeloyl-[acp] methyl ester => 3-Hydroxypimeloyl-[acp] methyl ester. 3-Ketopimeloyl-[acp] methyl ester + NADPH + H+ <=> 3-Hydroxypimeloyl-[acp] methyl ester + NADP+ (R10120, EC 1.1.1.100). Catalysed by 3-oxoacyl-[acyl-carrier protein] reductase: fabG.
8. 3-Hydroxypimeloyl-[acp] methyl ester => Enoylpimeloyl-[acp] methyl ester. 3-Hydroxypimeloyl-[acp] methyl ester <=> Enoylpimeloyl-[acp] methyl ester + H2O (R10121, EC 4.2.1.59). Catalysed by 3-hydroxyacyl-[acyl-carrier-protein] dehydratase: fabZ, M1B72_21865.
9. Enoylpimeloyl-[acp] methyl ester => Pimeloyl-[acyl-carrier protein] methyl ester. Enoylpimeloyl-[acp] methyl ester + NADPH + H+ <=> Pimeloyl-[acyl-carrier protein] methyl ester + NADP+ (R10122, EC 1.3.1.10). Catalysed by enoyl-[acyl-carrier protein] reductase I: M1B72_14260.
10. Pimeloyl-[acyl-carrier protein] methyl ester => Pimeloyl-[acyl-carrier protein]. Pimeloyl-[acyl-carrier protein] methyl ester + H2O <=> Pimeloyl-[acyl-carrier protein] + Methanol (R09725, EC 3.1.1.85). Catalysed by pimeloyl-[acyl-carrier protein] methyl ester esterase: M1B72_03835.

Siroheme biosynthesis, glutamyl-tRNA => siroheme (module M00846, complete in this genome):
1. L-Glutamyl-tRNA(Glu) => (S)-4-Amino-5-oxopentanoate. L-Glutamyl-tRNA(Glu) + NADPH + H+ <=> (S)-4-Amino-5-oxopentanoate + tRNA(Glu) + NADP+ (R04109, EC 1.2.1.70). Catalysed by glutamyl-tRNA reductase: hemA (M1B72_19685).
2. (S)-4-Amino-5-oxopentanoate => 5-Aminolevulinate. 5-Aminolevulinate <=> (S)-4-Amino-5-oxopentanoate (R02272, EC 5.4.3.8). Catalysed by glutamate-1-semialdehyde 2,1-aminomutase: hemL (M1B72_00840), M1B72_11755.
3. 5-Aminolevulinate => Porphobilinogen. 2 5-Aminolevulinate <=> Porphobilinogen + 2 H2O (R00036, EC 4.2.1.24). Catalysed by porphobilinogen synthase: hemB (M1B72_19670).
4. Porphobilinogen => Hydroxymethylbilane. 4 Porphobilinogen + H2O <=> Hydroxymethylbilane + 4 Ammonia (R00084, EC 2.5.1.61). Catalysed by hydroxymethylbilane synthase: hemC (M1B72_19680).
5. Hydroxymethylbilane => Uroporphyrinogen III. Hydroxymethylbilane <=> Uroporphyrinogen III + H2O (R03165, EC 4.2.1.75). Catalysed by uroporphyrinogen III methyltransferase / synthase: cobA (M1B72_19675).
6. Uroporphyrinogen III => Precorrin 2. 2 S-Adenosyl-L-methionine + Uroporphyrinogen III <=> 2 S-Adenosyl-L-homocysteine + Precorrin 2 (R03194, EC 2.1.1.107). Catalysed by uroporphyrinogen III methyltransferase / synthase: cobA.
7. Precorrin 2 => Sirohydrochlorin. Precorrin 2 + NAD+ <=> Sirohydrochlorin + NADH + H+ (R03947, EC 1.3.1.76). Catalysed by precorrin-2 dehydrogenase: M1B72_19695.
8. Sirohydrochlorin => Siroheme. Siroheme + 2 H+ <=> Fe2+ + Sirohydrochlorin (R02864, EC 4.99.1.4). Catalysed by sirohydrochlorin ferrochelatase: M1B72_02820.

Menaquinone biosynthesis, futalosine pathway (module M00930, complete in this genome):
1. Chorismate => 3-[(1-Carboxyvinyl)oxy]benzoate. Chorismate <=> 3-[(1-Carboxyvinyl)oxy]benzoate + H2O (R10666, EC 4.2.1.151). Catalysed by chorismate dehydratase: M1B72_07710.
2. 3-[(1-Carboxyvinyl)oxy]benzoate => 6-Amino-6-deoxyfutalosine. S-Adenosyl-L-methionine + 3-[(1-Carboxyvinyl)oxy]benzoate + H2O <=> 6-Amino-6-deoxyfutalosine + L-Methionine + HCO3- (R10667, EC 2.5.1.120). Catalysed by aminodeoxyfutalosine synthase: mqnE (M1B72_20780).
3. 6-Amino-6-deoxyfutalosine => Futalosine. 6-Amino-6-deoxyfutalosine + H2O <=> Futalosine + Ammonia (R10695, EC 3.5.4.40). Catalysed by aminodeoxyfutalosine deaminase: M1B72_15240.
4. Futalosine => Dehypoxanthine futalosine. Futalosine + H2O <=> Dehypoxanthine futalosine + Hypoxanthine (R08587, EC 3.2.2.26). Catalysed by futalosine hydrolase: mqnB (M1B72_18695).
5. Dehypoxanthine futalosine => Cyclic dehypoxanthine futalosine. Dehypoxanthine futalosine + S-Adenosyl-L-methionine <=> Cyclic dehypoxanthine futalosine + 5'-Deoxyadenosine + L-Methionine (R08588, EC 1.21.98.1). Catalysed by cyclic dehypoxanthinyl futalosine synthase: mqnC (M1B72_20775).
6. Cyclic dehypoxanthine futalosine => 1,4-Dihydroxy-6-naphthoate. Cyclic dehypoxanthine futalosine <=> 1,4-Dihydroxy-6-naphthoate + Glycerone (R08589, EC 4.1.99.29). Catalysed by 5,8-dihydroxy-2-naphthoate synthase: M1B72_18690.

Pyrimidine ribonucleotide biosynthesis, UMP => UDP/UTP,CDP/CTP (module M00052, complete in this genome):
1. UMP <=> UDP. ATP + UMP <=> ADP + UDP (R00158, EC 2.7.4.22). Catalysed by uridylate kinase: pyrH (M1B72_13990).
2. UDP <=> UTP. ATP + UDP <=> ADP + UTP (R00156, EC 2.7.4.6). Catalysed by nucleoside-diphosphate kinase: ndk (M1B72_08170).
3. UTP => CTP. ATP + UTP + Ammonia <=> ADP + Orthophosphate + CTP (R00571, EC 6.3.4.2). Catalysed by CTP synthase: M1B72_07865. Alternatively: ATP + UTP + L-Glutamine + H2O <=> ADP + Orthophosphate + CTP + L-Glutamate (R00573, EC 6.3.4.2). Catalysed by CTP synthase: M1B72_07865.
4. CTP <=> CDP. ATP + CDP <=> ADP + CTP (R00570, EC 2.7.4.6). Catalysed by nucleoside-diphosphate kinase: ndk.

NAD biosynthesis, aspartate => quinolinate => NAD (module M00115, complete in this genome):
1. L-Aspartate => Iminoaspartate. L-Aspartate + Oxygen <=> Iminoaspartate + Hydrogen peroxide (R00481, EC 1.4.3.16). Catalysed by L-aspartate oxidase: nadB (M1B72_09290).
2. Iminoaspartate => Quinolinate. Quinolinate + 2 H2O + Orthophosphate <=> Iminoaspartate + Glycerone phosphate (R04292, EC 2.5.1.72). Catalysed by quinolinate synthase: nadA (M1B72_02945).
3. Quinolinate => Nicotinate D-ribonucleotide. Nicotinate D-ribonucleotide + Diphosphate + CO2 <=> Quinolinate + 5-Phospho-alpha-D-ribose 1-diphosphate (R03348, EC 2.4.2.19). Catalysed by nicotinate-nucleotide pyrophosphorylase (carboxylating): nadC (M1B72_10075).
4. Nicotinate D-ribonucleotide => Deamino-NAD+. ATP + Nicotinate D-ribonucleotide <=> Diphosphate + Deamino-NAD+ (R03005, EC 2.7.7.18). Catalysed by nicotinate-nucleotide adenylyltransferase: nadD (M1B72_01710).
5. Deamino-NAD+ => NAD+. ATP + Deamino-NAD+ + Ammonia <=> AMP + Diphosphate + NAD+ (R00189, EC 6.3.1.5). Catalysed by NAD+ synthase: M1B72_03545, nadE (M1B72_04925).

Coenzyme A biosynthesis, pantothenate => CoA (module M00120, complete in this genome):
1. Pantothenate => D-4'-Phosphopantothenate. ATP + Pantothenate <=> ADP + D-4'-Phosphopantothenate (R03018, EC 2.7.1.33). Catalysed by type III pantothenate kinase: M1B72_10085.
2. D-4'-Phosphopantothenate => (R)-4'-Phosphopantothenoyl-L-cysteine. CTP + D-4'-Phosphopantothenate + L-Cysteine <=> CMP + Diphosphate + (R)-4'-Phosphopantothenoyl-L-cysteine (R04231, EC 6.3.2.5). Catalysed by phosphopantothenoylcysteine decarboxylase / phosphopantothenate---cysteine ligase: coaBC (M1B72_08235).
3. (R)-4'-Phosphopantothenoyl-L-cysteine => Pantetheine 4'-phosphate. (R)-4'-Phosphopantothenoyl-L-cysteine <=> Pantetheine 4'-phosphate + CO2 (R03269, EC 4.1.1.36). Catalysed by phosphopantothenoylcysteine decarboxylase / phosphopantothenate---cysteine ligase: coaBC.
4. Pantetheine 4'-phosphate => Dephospho-CoA. ATP + Pantetheine 4'-phosphate <=> Diphosphate + Dephospho-CoA (R03035, EC 2.7.7.3). Catalysed by pantetheine-phosphate adenylyltransferase: coaD (M1B72_09390).
5. Dephospho-CoA => CoA. ATP + Dephospho-CoA <=> ADP + CoA (R00130, EC 2.7.1.24). Catalysed by dephospho-CoA kinase: coaE (M1B72_18405).

Adenine ribonucleotide biosynthesis, IMP => ADP,ATP (module M00049, complete in this genome):
1. IMP => N6-(1,2-Dicarboxyethyl)-AMP. GTP + IMP + L-Aspartate <=> GDP + Orthophosphate + N6-(1,2-Dicarboxyethyl)-AMP (R01135, EC 6.3.4.4). Catalysed by adenylosuccinate synthase: M1B72_18945.
2. N6-(1,2-Dicarboxyethyl)-AMP => AMP. N6-(1,2-Dicarboxyethyl)-AMP <=> Fumarate + AMP (R01083, EC 4.3.2.2). Catalysed by adenylosuccinate lyase: purB (M1B72_10010).
3. AMP => ADP. ATP + AMP <=> 2 ADP (R00127, EC 2.7.4.3). Catalysed by adenylate kinase: M1B72_04510.
4. ADP => ATP. ATP + NDP <=> ADP + Nucleoside triphosphate (R00331, EC 2.7.4.6). Catalysed by nucleoside-diphosphate kinase: ndk.

Lipoic acid biosynthesis, plants and bacteria, octanoyl-ACP => dihydrolipoyl-E2/H (module M00881, complete in this genome):
1. Octanoyl-[acp] => [Lipoyl-carrier protein E2]-N6-octanoyl-L-lysine. Octanoyl-[acp] + Lipoyl-carrier protein E2 <=> [Lipoyl-carrier protein E2]-N6-octanoyl-L-lysine + Acyl-carrier protein (R12427, EC 2.3.1.181). Catalysed by lipoyl(octanoyl) transferase: lipB (M1B72_18135).
2. [Lipoyl-carrier protein E2]-N6-octanoyl-L-lysine => Enzyme N6-(dihydrolipoyl)lysine. [Lipoyl-carrier protein E2]-N6-octanoyl-L-lysine + [Fe-S] cluster scaffold protein carrying a [4Fe-4S]2+ cluster + 2 S-Adenosyl-L-methionine + 2 Reduced [2Fe-2S] ferredoxin + 8 H+ <=> Enzyme N6-(dihydrolipoyl)lysine + [Fe-S] cluster scaffold protein + 2 Hydrogen sulfide + 4 Fe2+ + 2 L-Methionine + 2 5'-Deoxyadenosine + 2 Oxidized [2Fe-2S] ferredoxin (R12423, EC 2.8.1.8). Catalysed by lipoyl synthase: lipA (M1B72_19750).
3. From the substrate of step 1: Octanoyl-[acp] => [Glycine cleavage system H]-N6-octanoyl-L-lysine. Octanoyl-[acp] + Glycine cleavage system H <=> [Glycine cleavage system H]-N6-octanoyl-L-lysine + Acyl-carrier protein (R12428, EC 2.3.1.181). Catalysed by lipoyl(octanoyl) transferase: lipB; lipoyl(octanoyl) transferase: M1B72_19755.
4. [Glycine cleavage system H]-N6-octanoyl-L-lysine => Dihydrolipoylprotein. [Glycine cleavage system H]-N6-octanoyl-L-lysine + [Fe-S] cluster scaffold protein carrying a [4Fe-4S]2+ cluster + 2 S-Adenosyl-L-methionine + 2 Reduced [2Fe-2S] ferredoxin + 8 H+ <=> Dihydrolipoylprotein + [Fe-S] cluster scaffold protein + 2 Hydrogen sulfide + 4 Fe2+ + 2 L-Methionine + 2 5'-Deoxyadenosine + 2 Oxidized [2Fe-2S] ferredoxin (R12424, EC 2.8.1.8). Catalysed by lipoyl synthase: lipA.

Cobalamin biosynthesis, anaerobic, uroporphyrinogen III => sirohydrochlorin => cobyrinate a,c-diamide (module M00924, partly present):
1. Uroporphyrinogen III => Precorrin 2. Reaction R03194 (cobA), as in step 6 of module M00846.
2. Precorrin 2 => Sirohydrochlorin. Reaction R03947 (M1B72_19695), as in step 7 of module M00846.
3. Sirohydrochlorin => Cobalt-sirohydrochlorin. Reaction R05807. No gene is listed for this step.
4. Cobalt-sirohydrochlorin => Cobalt-factor III. Cobalt-sirohydrochlorin + S-Adenosyl-L-methionine <=> Cobalt-factor III + S-Adenosyl-L-homocysteine (R05808, EC 2.1.1.151). Catalysed by precorrin-2/cobalt-factor-2 C20-methyltransferase: cobI (M1B72_02840).
5. Cobalt-factor III => Cobalt-precorrin 4. Reaction R11580. No gene is listed for this step.
6. Cobalt-precorrin 4 => Cobalt-precorrin 5A. Cobalt-precorrin 4 + S-Adenosyl-L-methionine <=> Cobalt-precorrin 5A + S-Adenosyl-L-homocysteine (R05810, EC 2.1.1.271). Catalysed by precorrin-4/cobalt-precorrin-4 C11-methyltransferase: cobM (M1B72_02845).
7. Cobalt-precorrin 5A => Cobalt-precorrin 5B. Cobalt-precorrin 5A + H2O <=> Cobalt-precorrin 5B + Acetaldehyde (R07772, EC 3.7.1.12). Catalysed by cobalt-precorrin 5A hydrolase: M1B72_02850.
8. Cobalt-precorrin 5B => Cobalt-precorrin 6. Cobalt-precorrin 5B + S-Adenosyl-L-methionine <=> Cobalt-precorrin 6 + S-Adenosyl-L-homocysteine (R07773, EC 2.1.1.195). Catalysed by cobalt-precorrin-5B (C1)-methyltransferase: M1B72_02830.
9. Cobalt-precorrin 6 => Cobalt-dihydro-precorrin 6. Reaction R05812. No gene is listed for this step.
10. Cobalt-dihydro-precorrin 6 => Cobalt-precorrin 7. Cobalt-dihydro-precorrin 6 + S-Adenosyl-L-methionine <=> Cobalt-precorrin 7 + S-Adenosyl-L-homocysteine + CO2 (R07774, EC 2.1.1.196). Catalysed by precorrin-6B C5,15-methyltransferase / cobalt-precorrin-6B C5,C15-methyltransferase: cbiE (M1B72_02835).
11. Cobalt-precorrin 7 => Cobalt-precorrin 8. Cobalt-precorrin 7 + S-Adenosyl-L-methionine <=> Cobalt-precorrin 8 + S-Adenosyl-L-homocysteine (R07775, EC 2.1.1.289). Catalysed by precorrin-6B C5,15-methyltransferase / cobalt-precorrin-6B C5,C15-methyltransferase: cbiE.
12. Cobalt-precorrin 8 <=> Cobyrinate (R05814, EC 5.4.99.60). Catalysed by precorrin-8X/cobalt-precorrin-8 methylmutase: M1B72_02825.
13. Cobyrinate => Cob(II)yrinate a,c diamide. Cobyrinate + 2 L-Glutamine + 2 ATP + 2 H2O <=> Cob(II)yrinate a,c diamide + 2 L-Glutamate + 2 ADP + 2 Orthophosphate (R05815, EC 6.3.5.11). Catalysed by cobyrinic acid a,c-diamide synthase: M1B72_01560.

Heme biosynthesis, plants and bacteria, glutamate => heme (module M00121, partly present):
1. L-Glutamate => L-Glutamyl-tRNA(Glu). tRNA(Glu) + L-Glutamate + ATP <=> L-Glutamyl-tRNA(Glu) + Diphosphate + AMP (R05578, EC 6.1.1.17). Catalysed by glutamyl-tRNA synthetase: gltX (M1B72_10290).
2. L-Glutamyl-tRNA(Glu) => (S)-4-Amino-5-oxopentanoate. Reaction R04109 (hemA), as in step 1 of module M00846.
3. (S)-4-Amino-5-oxopentanoate => 5-Aminolevulinate. Reaction R02272 (hemL, M1B72_11755), as in step 2 of module M00846.
4. 5-Aminolevulinate => Porphobilinogen. Reaction R00036 (hemB), as in step 3 of module M00846.
5. Porphobilinogen => Hydroxymethylbilane. Reaction R00084 (hemC), as in step 4 of module M00846.
6. Hydroxymethylbilane => Uroporphyrinogen III. Reaction R03165 (cobA), as in step 5 of module M00846.
7. Uroporphyrinogen III => Coproporphyrinogen III. Uroporphyrinogen III <=> Coproporphyrinogen III + 4 CO2 (R03197, EC 4.1.1.37). Catalysed by uroporphyrinogen decarboxylase: hemE (M1B72_00075).
8. Coproporphyrinogen III => Protoporphyrinogen IX. Reaction R03220 or R06895. No gene is listed for this step.
9. Protoporphyrinogen IX => Protoporphyrin. Protoporphyrinogen IX + 3 Oxygen <=> Protoporphyrin + 3 Hydrogen peroxide (R03222, EC 1.3.3.4). Catalysed by protoporphyrinogen/coproporphyrinogen III oxidase: M1B72_21370.
10. Protoporphyrin => Heme. Protoporphyrin + Fe2+ <=> Heme + 2 H+ (R00310, EC 4.98.1.1). Catalysed by protoporphyrin/coproporphyrin ferrochelatase: hemH (M1B72_22180).

Riboflavin biosynthesis, plants and bacteria, GTP => riboflavin/FMN/FAD (module M00125, partly present):
1. GTP => 2,5-Diamino-6-(5-phospho-D-ribosylamino)pyrimidin-4(3H)-one. GTP + 4 H2O <=> Formate + 2,5-Diamino-6-(5-phospho-D-ribosylamino)pyrimidin-4(3H)-one + 2 Orthophosphate (R00425, EC 3.5.4.25). Catalysed by 3,4-dihydroxy 2-butanone 4-phosphate synthase / GTP cyclohydrolase II: M1B72_07085, M1B72_15305.
2. 2,5-Diamino-6-(5-phospho-D-ribosylamino)pyrimidin-4(3H)-one => 5-Amino-6-(5'-phosphoribosylamino)uracil. 2,5-Diamino-6-(5-phospho-D-ribosylamino)pyrimidin-4(3H)-one + H2O <=> 5-Amino-6-(5'-phosphoribosylamino)uracil + Ammonia (R03459, EC 3.5.4.26). Catalysed by diaminohydroxyphosphoribosylaminopyrimidine deaminase / 5-amino-6-(5-phosphoribosylamino)uracil reductase: ribD (M1B72_15315).
3. 5-Amino-6-(5'-phosphoribosylamino)uracil => 5-Amino-6-(5'-phospho-D-ribitylamino)uracil. 5-Amino-6-(5'-phospho-D-ribitylamino)uracil + NADP+ <=> 5-Amino-6-(5'-phosphoribosylamino)uracil + NADPH + H+ (R03458, EC 1.1.1.193). Catalysed by diaminohydroxyphosphoribosylaminopyrimidine deaminase / 5-amino-6-(5-phosphoribosylamino)uracil reductase: ribD.
4. 5-Amino-6-(5'-phospho-D-ribitylamino)uracil => 5-Amino-6-(1-D-ribitylamino)uracil. Reaction R07280. No gene is listed for this step.
5. New starting compound: D-Ribulose 5-phosphate => L-3,4-Dihydroxybutan-2-one 4-phosphate. D-Ribulose 5-phosphate <=> L-3,4-Dihydroxybutan-2-one 4-phosphate + Formate (R07281, EC 4.1.99.12). Catalysed by 3,4-dihydroxy 2-butanone 4-phosphate synthase / GTP cyclohydrolase II: M1B72_07085, M1B72_15305.
6. 5-Amino-6-(1-D-ribitylamino)uracil + L-3,4-Dihydroxybutan-2-one 4-phosphate => 6,7-Dimethyl-8-(D-ribityl)lumazine. 5-Amino-6-(1-D-ribitylamino)uracil + L-3,4-Dihydroxybutan-2-one 4-phosphate <=> 6,7-Dimethyl-8-(D-ribityl)lumazine + 2 H2O + Orthophosphate (R04457, EC 2.5.1.78). Catalysed by 6,7-dimethyl-8-ribityllumazine synthase: ribE (M1B72_15300).
7. 6,7-Dimethyl-8-(D-ribityl)lumazine => Riboflavin. 2 6,7-Dimethyl-8-(D-ribityl)lumazine <=> Riboflavin + 5-Amino-6-(1-D-ribitylamino)uracil (R00066, EC 2.5.1.9). Catalysed by riboflavin synthase: M1B72_15310.
8. Riboflavin => FMN. ATP + Riboflavin <=> ADP + FMN (R00549, EC 2.7.1.26). Catalysed by riboflavin kinase / FMN adenylyltransferase: M1B72_13190.
9. FMN => FAD. ATP + FMN <=> Diphosphate + FAD (R00161, EC 2.7.7.2). Catalysed by riboflavin kinase / FMN adenylyltransferase: M1B72_13190.

Heme biosynthesis, bacteria, glutamyl-tRNA => coproporphyrin III => heme (module M00926, partly present):
1. L-Glutamyl-tRNA(Glu) => (S)-4-Amino-5-oxopentanoate. Reaction R04109 (hemA), as in step 1 of module M00846.
2. (S)-4-Amino-5-oxopentanoate => 5-Aminolevulinate. Reaction R02272 (hemL, M1B72_11755), as in step 2 of module M00846.
3. 5-Aminolevulinate => Porphobilinogen. Reaction R00036 (hemB), as in step 3 of module M00846.
4. Porphobilinogen => Hydroxymethylbilane. Reaction R00084 (hemC), as in step 4 of module M00846.
